Cardiolipin Biosynthesis CL(i-19:0/10:0/i-19:0/10:0) (SMP0676362)

Organism: Escherichia coli O157:H7
Category: Metabolite Pathway / Metabolic
Propagated by homology from SMP0641551

Description:
Phospholipids are membrane components in E. coli. The major phospholipids of E. coli are phosphatidylethanolamine, phosphatidylglycerol, and cardiolipin. All phospholipids contain sn-glycerol-3-phosphate esterified with fatty acids at the sn-1 and sn-2 positions. The reaction starts from a glycerone phosphate (dihydroxyacetone phosphate) produced in glycolysis. The glycerone phosphate is transformed into an sn-glycerol 3-phosphate (glycerol 3 phosphate) by NADPH-driven glycerol-3-phosphate dehydrogenase. sn-Glycerol 3-phosphate is transformed to a 1-acyl-sn-glycerol 3-phosphate (lysophosphatidic acid). This can be achieved by an sn-glycerol-3-phosphate acyltransferase that interacts either with a long-chain acyl-CoA or with an acyl-[acp]. The 1-acyl-sn-glycerol 3-phosphate is transformed into a 1,2-diacyl-sn-glycerol 3-phosphate (phosphatidic acid) through a 1-acylglycerol-3-phosphate O-acyltransferase. This compound is then converted into a CPD-diacylglycerol through a CTP phosphatidate cytididyltransferase. CPD-diacylglycerol can be transformed either into an L-1-phosphatidylserine or an L-1-phosphatidylglycerol-phosphate through a phosphatidylserine synthase or a phosphatidylglycerophosphate synthase, respectively. The L-1-phosphatidylserine transforms into L-1-phosphatidylethanolamine through a phosphatidylserine decarboxylase. On the other hand, L-1-phosphatidylglycerol-phosphate gets transformed into an L-1-phosphatidyl-glycerol through a phosphatidylglycerophosphatase. These 2 products combine to produce a cardiolipin and an ethanolamine. The L-1 phosphatidyl-glycerol can also interact with cardiolipin synthase resulting in a glycerol and a cardiolipin.

References:
PMID 8041620, PMID 9278503, PMID 16738553, PMID 10074094, PMID 6251087, PMID 6997313, PMID 1557036, PMID 2995358, PMID 2002065, PMID 9205837, PMID 3042771, PMID 7610040, PMID 2846511, PMID 8940025, PMID 9097039, PMID 2846510, PMID 8905232